B. stercoris H1 (complicatedZ/CGP): One carbon pool by folate
Organism: an organism or community that the file does not name
9 reactions and 7 genes.
The model file names no subsystems; reactions are grouped by the subsystem or pathway that their identifiers have in BiGG, VMH, KEGG or MetaCyc, so a group may be only a fragment of its pathway.

- NADP + 5-Methyltetrahydrofolate ⇌ NADPH + H+ + 5-10-Methylenetetrahydrofolate in the cytosol. 5-methyltetrahydrofolate:NADP+ oxidoreductase (EC 1.5.1.20), encoded by DHLNFPBA_03182.
- NADP + 5-10-Methylenetetrahydrofolate ⇌ NADPH + 5-10-Methenyltetrahydrofolate in the cytosol. 5,10-methylenetetrahydrofolate:NADP+ oxidoreductase (EC 1.5.1.5), encoded by DHLNFPBA_02208.
- H2O + 5-10-Methenyltetrahydrofolate ⇌ H+ + 10-Formyltetrahydrofolate in the cytosol. 5,10-Methenyltetrahydrofolate 5-hydrolase(decyclizing) (EC 3.5.4.9), encoded by DHLNFPBA_02208.
- NH3 + 5-10-Methenyltetrahydrofolate → 2 H+ + 5-Formiminotetrahydrofolate in the cytosol. 5-Formiminotetrahydrofolate ammonia-lyase (cyclizing) (EC 4.3.1.4), encoded by DHLNFPBA_03438.
- 2 H+ + Tetrahydrofolate + N-Formyl-GAR ⇌ H2O + 5-10-Methenyltetrahydrofolate + GAR in the cytosol. rxn03005 (EC 2.1.2.2), encoded by DHLNFPBA_01613.
- H2O + 5-10-Methenyltetrahydrofolate ⇌ H+ + 5-Formyltetrahydrofolate in the cytosol. S-Aminomethyldihydrolipoylprotein:(6S)-tetrahydrofolate aminomethyltransferase (ammonia-forming) (EC 2.1.2.10), encoded by DHLNFPBA_02816.
- ATP + Formate + Tetrahydrofolate → ADP + Phosphate + 10-Formyltetrahydrofolate in the cytosol. Formate:tetrahydrofolate ligase (ADP-forming) (EC 6.3.4.3), encoded by DHLNFPBA_02815.
- NADP + Tetrahydrofolate ⇌ NADPH + H+ + Dihydrofolate in the cytosol. 5,6,7,8-Tetrahydrofolate:NADP+ oxidoreductase (EC 1.5.1.3), encoded by DHLNFPBA_00275.
- NADP + Dihydrofolate ⇌ NADPH + H+ + Folate in the cytosol. Dihydrofolate:NADP+ oxidoreductase (EC 1.5.1.3), encoded by DHLNFPBA_00275.

Genes: DHLNFPBA_03182, DHLNFPBA_02208, DHLNFPBA_03438, DHLNFPBA_02815, DHLNFPBA_01613, DHLNFPBA_02816, DHLNFPBA_00275